Peptidoglycan biosynthesis in Lacticaseibacillus thailandensis DSM 22698 = JCM 13996
Subsystem of Lactobacillus thailandensis DSM 22698 = JCM 13996 (Tjmoutinho/Lactobacillus), a genome-scale metabolic model of Lacticaseibacillus thailandensis DSM 22698 = JCM 13996. It holds 7 reactions and 5 genes.
The model file names no subsystems; reactions are grouped by the subsystem or pathway that their identifiers have in BiGG, VMH, KEGG or MetaCyc, so a group may be only a fragment of its pathway.

1. UDP-N-acetylmuramoyl-L-alanyl-D-glutamate:L-lysine gamma-ligase (ADP-forming) (rxn02009_c), EC 6.3.2.7
   ATP + L-Lysine + UDP-N-acetylmuramoyl-L-alanyl-D-glutamate <=> ADP + Phosphate + H+ + UDP-N-acetylmuramoyl-L-alanyl-D-glutamyl-L-lysine  (cytosol)
   Genes: 1423810_._4_._peg_._1867

2. Undecaprenyl-diphosphate phosphohydrolase (rxn03901_c), EC 3.6.1.27
   H2O + Bactoprenyl diphosphate => Phosphate + 2 H+ + Undecaprenylphosphate  (cytosol)
   Genes: 1423810_._4_._peg_._22

3. UDPMurAc(oyl-L-Ala-D-gamma-Glu-L-Lys-D-Ala-D-Ala):undecaprenyl-phosphate phospho-N-acetylmuramoyl-pentapeptide-transferase (rxn03903_c), EC 2.7.8.13
   Undecaprenylphosphate + UDPMurAc(oyl-L-Ala-D-gamma-Glu-L-Lys-D-Ala-D-Ala) <=> UMP + MurAc(oyl-L-Ala-D-gamma-Glu-L-Lys-D-Ala-D-Ala)-diphospho- undecaprenol  (cytosol)
   Genes: 1423810_._4_._peg_._210

4. UDP-N-acetylmuramoyl-L-alanyl-gamma-D-glutamyl-meso-2,6-diaminopimeloyl-D-alanyl-D-alanine:undecaprenyl-phosphate phospho-N-acetylmuramoyl-pentapeptide-transferase (rxn03904_c), EC 2.7.8.13
   Undecaprenylphosphate + UDP-N-acetylmuramoyl-L-alanyl-D-glutamyl-6-carboxy-L-lysyl-D-alanyl- D-alanine <=> UMP + Undecaprenyl-diphospho-N-acetylmuramoyl-L-alanyl-D-glutamyl-meso-2-6-diaminopimeloyl-D-alanyl-D-alanine  (cytosol)
   Genes: 1423810_._4_._peg_._210

5. UDP-N-acetyl-D-glucosamine:undecaprenyl-diphospho-N-acetylmuramoyl-L-alanyl-gamma-D-glutamyl-meso-2,6-diaminopimeloyl-D-alanyl-D-alanine 4-beta-N-acetylglucosaminlytransferase (rxn03408_c), EC 2.4.1.227
   UDP-N-acetylglucosamine + Undecaprenyl-diphospho-N-acetylmuramoyl-L-alanyl-D-glutamyl-meso-2-6-diaminopimeloyl-D-alanyl-D-alanine <=> UDP + Undecaprenyl-diphospho-N-acetylmuramoyl--N-acetylglucosamine-L-ala-D-glu-meso-2-6-diaminopimeloyl-D-ala-D-ala  (cytosol)
   Genes: 1423810_._4_._peg_._212

6. UDP-N-acetyl-D-glucosamine:N-acetyl-alpha-D-muramyl(oyl-L-Ala-gamma-D-Glu-L-Lys-D-Ala-D-Ala)-diphosphoundecaprenol 4-beta-N-acetylglucosaminlytransferase (rxn03933_c), EC 2.4.1.227
   UDP-N-acetylglucosamine + MurAc(oyl-L-Ala-D-gamma-Glu-L-Lys-D-Ala-D-Ala)-diphospho- undecaprenol <=> UDP + Undecaprenyl-diphospho-N-acetylmuramoyl-(N-acetylglucosamine)-L-alanyl-gamma-D-glutamyl-L-lysyl-D-alanyl-D-alanine  (cytosol)
   Genes: 1423810_._4_._peg_._212

7. Undecaprenyl-diphospho-N-acetylmuramoyl-(N-acetylglucosamine)-L-alanyl-gamma-D-glutamyl-L-lysyl-D-alanyl-D-alanine:ammonia ligase (ADP-forming) (rxn03407_c), EC 6.3.5.-
   ATP + NH3 + Undecaprenyl-diphospho-N-acetylmuramoyl-(N-acetylglucosamine)-L-alanyl-gamma-D-glutamyl-L-lysyl-D-alanyl-D-alanine => ADP + Phosphate + H+ + Undecaprenyl-diphospho-N-acetylmuramoyl-(N-acetylglucosamine)-L-alanyl-D-isoglutaminyl-L-lysyl-D-alanyl-D-alanine  (cytosol)
   Genes: 1423810_._4_._peg_._575

Genes: 1423810_._4_._peg_._212, 1423810_._4_._peg_._210, 1423810_._4_._peg_._1867, 1423810_._4_._peg_._575, 1423810_._4_._peg_._22